One subsystem of 47715.1833 (emmamglass/ProbioticsAndWomensHealth), a genome-scale metabolic model of Lacticaseibacillus rhamnosus: 26 reactions and 60 genes.
The model file names no subsystems; reactions are grouped by the subsystem or pathway that their identifiers have in BiGG, VMH, KEGG or MetaCyc, so a group may be only a fragment of its pathway.
The model names genes by KEGG entries, such as lro:LOCK900_0408. These are probably homologs, not this organism's own genes.

reaction | equation | compartment | EC | gene rule | PMID
Protein-N(pai)-phosphohistidine:sugar N(pai)-phosphotransferase | Dulcose + Protein N-pros-phosphohistidine ⇌ Galactitol 1-phosphate + Protein histidine | cytosol | 2.7.1.69 | lro:LOCK900_0408 or lro:LOCK900_2131 or lro:LOCK900_2571 or lro:LOCK900_0409 or lro:LOCK900_2664 or lrh:LGG_00346 or lcb:LCABL_28420 or lro:LOCK900_2132 or lrl:LC705_00401 or lro:LOCK900_2133 or lrh:LGG_00343 or lrl:LC705_02667 or lrl:LC705_00428 or lro:LOCK900_0324 | -
Protein-N(pai)-phosphohistidine:sugar N(pai)-phosphotransferase | beta-Lactose + Protein N-pros-phosphohistidine ⇌ Lactose-6-phosphate + Protein histidine | cytosol | 2.7.1.69 | eft:M395_00605 or ssch:LH95_06740 or srat:FY406_10210 or scv:A4G25_04600 or spat:A0O21_01305 or efl:EF62_0868 or lrh:LGG_00649 or ssui:T15_0916 or erm:EYR00_14535 or lrl:LC705_00314 or lrh:LGG_00652 or lro:LOCK900_0302 | -
Lactose 6-phosphate 6-phosphogalactohydrolase | H2O + Lactose-6-phosphate ⇌ beta-D-Glucose + 6-Phospho-D-galactose | cytosol | 3.2.1.85 | lro:LOCK900_0592 or lro:LOCK900_0305 | -
D-Galactose 6-phosphate ketol-isomerase | 6-Phospho-D-galactose ⇌ D-Tagatose 6-phosphate | cytosol | 5.3.1.26 | lrh:LGG_00666 or lrh:LGG_00667 | -
CTP:D-Tagatose 6-phosphate 1-phosphotransferase | D-Tagatose 6-phosphate + CTP ⇌ D-Tagatose 1,6-biphosphate + H+ + CDP | cytosol | 2.7.1.11 | lrh:LGG_01374 | -
ITP:D-Tagatose 6-phosphate 1-phosphotransferase | ITP + D-Tagatose 6-phosphate ⇌ H+ + IDP + D-Tagatose 1,6-biphosphate | cytosol | 2.7.1.11 | lrh:LGG_01374 | -
UTP:D-Tagatose 6-phosphate 1-phosphotransferase | UTP + D-Tagatose 6-phosphate ⇌ UDP + H+ + D-Tagatose 1,6-biphosphate | cytosol | 2.7.1.11 | lrh:LGG_01374 | -
ATP:D-tagatose-6-phosphate 1-phosphotransferase | ATP + D-Tagatose 6-phosphate ⇌ ADP + H+ + D-Tagatose 1,6-biphosphate | cytosol | 2.7.1.11, 2.7.1.144, 2.7.1.56 | lrh:LGG_01374 or lro:LOCK900_0321 or lro:LOCK900_0608 or lbm:DS830_06955 | -
D-Tagatose 1,6-Bisphosphate D-Glyceraldehyde-3-Phosphate-Lyase (Glycerone-Phosphate-Forming) | D-Tagatose 1,6-biphosphate ⇌ Glycerone-phosphate + Glyceraldehyde3-phosphate | cytosol | 4.1.2.40 | lrl:LC705_02583 or lro:LOCK900_0609 | -
Protein-N(pai)-phosphohistidine:N-Acetyl-D-galactosamine N(pai)-phosphotransferase | N-Acetyl-beta-D-galactosamine + Protein N-pros-phosphohistidine ⇌ N-Acetyl-D-galactosamine 6-phosphate + Protein histidine | cytosol | 2.7.1.69 | lro:LOCK900_2686 or lrl:LC705_02686 or lro:LOCK900_0603 or lrl:LC705_02685 or lro:LOCK900_2683 | -
Protein-N(Pai)-Phosphohistidine:D-Galactosamine N(Pai)-Phosphotransferase | D-Chondrosamine + Protein N-pros-phosphohistidine ⇌ D-Galactosamine 6-phosphate + Protein histidine | cytosol | 2.7.1.69 | lro:LOCK900_0603 or lro:LOCK900_0601 or lro:LOCK900_0602 or lro:LOCK900_0600 or lro:LOCK900_2683 | -
Galactosylglycerol Galactohydrolase | Galactosylglycerol + H2O ⇌ Glycerol + Galactose | cytosol | 3.2.1.22 | lro:LOCK900_0969 or lrc:LOCK908_2141 or lro:LOCK900_2027 or lro:LOCK900_2696 | -
Manninotriose Galactohydrolase | Manninotriose + H2O ⇌ Galactose + Melibiose | cytosol | 3.2.1.22 | lro:LOCK900_0969 or lrc:LOCK908_2141 or lro:LOCK900_2027 or lro:LOCK900_2696 | -
Melibiitol Galactohydrolase | Melibiitol + H2O ⇌ Sorbitol + Galactose | cytosol | 3.2.1.22 | lro:LOCK900_0969 or lrc:LOCK908_2141 or lro:LOCK900_2027 or lro:LOCK900_2696 | -
Epimelibiose Galactohydrolase | Epimelibiose + H2O ⇌ D-Mannose + Galactose | cytosol | 3.2.1.22 | lro:LOCK900_0969 or lrc:LOCK908_2141 or lro:LOCK900_2027 or lro:LOCK900_2696 | -
3-O-Alpha-D-Galactosyl-1D-Myo-Inositol Galactohydrolase | Galactinol + H2O ⇌ L-Inositol + Galactose | cytosol | 3.2.1.22 | lro:LOCK900_0969 or lrc:LOCK908_2141 or lro:LOCK900_2027 or lro:LOCK900_2696 | -
ATP:D-galactose 1-phosphotransferase | ATP + Galactose ⇌ D-Galactose 1-phosphate + ADP + H+ | cytosol | 2.7.1.6 | lrl:LC705_00625 | -
UDPglucose:alpha-D-galactose-1-phosphate uridylyltransferase | UDP-glucose + D-Galactose 1-phosphate ⇌ UDP-galactose + Glucose-1-phosphate | cytosol | 2.7.7.12 | lro:LOCK900_0596 | -
4-epimerase | UDP-glucose ⇌ UDP-galactose | cytosol | 5.1.3.2 | amyt:AMYT_2271 or lrh:LGG_00654 or lro:LOCK900_1955 | -
Melibiose Galactohydrolase | Melibiose + H2O ⇌ alpha-D-Galactose + ALPHA-D-GLUCOSE | cytosol | 3.2.1.22 | lro:LOCK900_0969 or lrc:LOCK908_2141 or lro:LOCK900_2027 or lro:LOCK900_2696 | -
R06070 | Melitose + H2O ⇌ Sucrose + alpha-D-Galactose | cytosol | 3.2.1.-, 3.2.1.22 | lro:LOCK900_0969 or lrc:LOCK908_2141 or lro:LOCK900_2027 or lro:LOCK900_2696 | -
Sucrose Alpha-Glucohydrolase | H2O + Sucrose ⇌ D-Fructose + ALPHA-D-GLUCOSE | cytosol | 3.2.1.10, 3.2.1.20, 3.2.1.26 | lro:LOCK900_2055 or llm:llmg_1869 or lro:LOCK900_2677 or lro:LOCK900_0405 or lcl:LOCK919_2278 or lhe:lhv_0152 | -
Stachyose Fructohydrolase | H2O + Stachyose ⇌ D-Fructose + Manninotriose | cytosol | 3.2.1.26 | lro:LOCK900_2055 | -
Raffinose Fructohydrolase | H2O + Melitose ⇌ D-Fructose + Melibiose | cytosol | 3.2.1.26 | lro:LOCK900_2055 | -
Lactose galactohydrolase | H2O + beta-Lactose ⇌ beta D-Galactose + ALPHA-D-GLUCOSE | cytosol | 3.2.1.108 | alus:STSP2_02529 | -
R03634 | Stachyose + H2O ⇌ Melitose + alpha-D-Galactose | cytosol | 3.2.1.22 | lro:LOCK900_0969 or lrc:LOCK908_2141 or lro:LOCK900_2027 or lro:LOCK900_2696 | -

Genes: lro:LOCK900_0408, lro:LOCK900_2131, lro:LOCK900_2571, lro:LOCK900_0409, lro:LOCK900_2664, lrh:LGG_00346, lcb:LCABL_28420, lro:LOCK900_2132, lrl:LC705_00401, lro:LOCK900_2133, lrh:LGG_00343, lrl:LC705_02667, lrl:LC705_00428, lro:LOCK900_0324, lro:LOCK900_0592, lro:LOCK900_0305, lro:LOCK900_0969, lrc:LOCK908_2141, lro:LOCK900_2027, lro:LOCK900_2696, eft:M395_00605, ssch:LH95_06740, srat:FY406_10210, scv:A4G25_04600, spat:A0O21_01305, efl:EF62_0868, lrh:LGG_00649, ssui:T15_0916, erm:EYR00_14535, lrl:LC705_00314, lrh:LGG_00652, lro:LOCK900_0302, lro:LOCK900_2686, lrl:LC705_02686, lro:LOCK900_0603, lrl:LC705_02685, lro:LOCK900_2683, lro:LOCK900_2055, llm:llmg_1869, lro:LOCK900_2677, lro:LOCK900_0405, lcl:LOCK919_2278, lhe:lhv_0152, lrl:LC705_00625, lro:LOCK900_0601, lro:LOCK900_0602, lro:LOCK900_0600, lrh:LGG_01374, lro:LOCK900_0321, lro:LOCK900_0608, lbm:DS830_06955, amyt:AMYT_2271, lrh:LGG_00654, lro:LOCK900_1955, alus:STSP2_02529, lrl:LC705_02583, lro:LOCK900_0609, lrh:LGG_00666, lrh:LGG_00667, lro:LOCK900_0596

Subsystem: Galactose metabolism